One subsystem of bin_19 (hariszaf/microbetag), a genome-scale metabolic model of an organism or community that the file does not name: 24 reactions and 34 genes.
The model file names no subsystems; reactions are grouped by the subsystem or pathway that their identifiers have in BiGG, VMH, KEGG or MetaCyc, so a group may be only a fragment of its pathway.

1. Enolase, EC 4.2.1.11
   D-Glycerate 2-phosphate ⇌ H2O + Phosphoenolpyruvate  (cytosol)
   Genes: bin_19_peg_956

2. Pyruvate kinase, EC 2.7.1.40
   ADP + H+ + Phosphoenolpyruvate → ATP + Pyruvate  (cytosol)
   Genes: bin_19_peg_1258 or bin_19_peg_1649

3. Pyruvate dehydrogenase, EC 1.2.1.51, 1.2.4.1, 1.8.1.4, 2.3.1.12
   CoA + NAD+ + Pyruvate → Acetyl-CoA + CO2 + NADH  (cytosol)
   Genes: bin_19_peg_1696 or bin_19_peg_652 or (bin_19_peg_1696 and bin_19_peg_836) or (bin_19_peg_1696 and bin_19_peg_1697 and bin_19_peg_1698) or (bin_19_peg_1696 and bin_19_peg_1697 and bin_19_peg_489) or (bin_19_peg_833 and bin_19_peg_834 and bin_19_peg_835) or (bin_19_peg_489 and bin_19_peg_833 and bin_19_peg_834 and bin_19_peg_835)

4. Pyruvate-ferredoxin oxidoreductase, EC 1.2.7.1, 1.2.7.11
   CoA + 2 Oxidized ferredoxin + Pyruvate → Acetyl-CoA + CO2 + 2 Reduced ferredoxin + H+  (cytosol)
   Genes: bin_19_peg_1900

5. Glucose-1-phosphatase, EC 3.1.3.10
   D-Glucose 1-phosphate + H2O → D-Glucose + Phosphate  (cytosol)
   Genes: bin_19_peg_3749

6. Hexokinase (D-glucose:ATP), EC 2.7.1.1, 2.7.1.2
   ATP + D-Glucose → ADP + D-Glucose 6-phosphate + H+  (cytosol)
   Genes: bin_19_peg_1530 or bin_19_peg_2885

7. Glucose-6-phosphate phosphatase, EC 3.1.3.58, 3.1.3.9
   D-Glucose 6-phosphate + H2O → D-Glucose + Phosphate  (cytosol)
   Genes: bin_19_peg_3749

8. Glucose-6-phosphate isomerase, EC 5.3.1.9
   D-Glucose 6-phosphate ⇌ D-Fructose 6-phosphate  (cytosol)
   Genes: bin_19_peg_2897

9. Phosphofructokinase, EC 2.7.1.11
   ATP + D-Fructose 6-phosphate → ADP + D-Fructose 1,6-bisphosphate + H+  (cytosol)
   Genes: bin_19_peg_3792

10. Fructose-bisphosphate aldolase, EC 4.1.2.13
   D-Fructose 1,6-bisphosphate ⇌ Dihydroxyacetone phosphate + Glyceraldehyde 3-phosphate  (cytosol)
   Genes: bin_19_peg_1250 or bin_19_peg_1251

11. Triose-phosphate isomerase, EC 5.3.1.1
   Dihydroxyacetone phosphate ⇌ Glyceraldehyde 3-phosphate  (cytosol)
   Genes: bin_19_peg_1600 or bin_19_peg_2006

12. Glyceraldehyde-3-phosphate dehydrogenase, EC 1.2.1.12, 1.2.1.59
   Glyceraldehyde 3-phosphate + NAD+ + Phosphate ⇌ 3-Phospho-D-glyceroyl phosphate + H+ + NADH  (cytosol)
   Genes: bin_19_peg_1601

13. Glyceraldehyde-3-phosphate dehydrogenase (NAD(P)+) (phosphorylating), EC 1.2.1.13, 1.2.1.59
   3-Phospho-D-glyceroyl phosphate + H+ + NADPH → Glyceraldehyde 3-phosphate + NADP+ + Phosphate  (cytosol)
   Genes: bin_19_peg_1795

14. Phosphoglycerate kinase, EC 2.7.2.3
   3-Phospho-D-glycerate + ATP ⇌ 3-Phospho-D-glyceroyl phosphate + ADP  (cytosol)
   Genes: bin_19_peg_1600

15. Fructose-bisphosphatase, EC 3.1.3.11
   D-Fructose 1,6-bisphosphate + H2O → D-Fructose 6-phosphate + Phosphate  (cytosol)
   Genes: bin_19_peg_3534

16. PFK  adp, EC 2.7.1.146
   ADP + D-Fructose 6-phosphate → AMP + D-Fructose 1,6-bisphosphate + H+  (cytosol)
   Genes: bin_19_peg_2175

17. Glucose-6-phosphateisomerase,glycosome
   Alpha-D-glucose 6 phosphate ⇌ D-Fructose 6-phosphate  (cytosol)
   Genes: bin_19_peg_2897

18. Glycine-cleavage complex, EC 1.8.1.4
   Dihydrolipolprotein H2S2X + NAD+ → H+ + Lipoylprotein S2X + NADH  (cytosol)
   Genes: bin_19_peg_489 or bin_19_peg_652 or (bin_19_peg_1857 and bin_19_peg_1858 and bin_19_peg_652)

19. Glucose-1-phosphate adenylyltransferase, EC 2.7.7.27
   ATP + D-Glucose 1-phosphate + H+ → ADPglucose + Diphosphate  (cytosol)
   Genes: bin_19_peg_2452

20. Phosphoenolpyruvate carboxykinase (GTP), EC 4.1.1.32
   GTP + Oxaloacetate → CO2 + GDP + Phosphoenolpyruvate  (cytosol)
   Genes: bin_19_peg_2774

21. Phosphoglucomutase, EC 5.4.2.2, 5.4.2.5
   D-Glucose 1-phosphate ⇌ Alpha-D-glucose 6 phosphate  (cytosol)
   Genes: bin_19_peg_2463

22. Phosphoglycerate mutase, EC 5.4.2.1, 5.4.2.11, 5.4.2.12
   D-Glycerate 2-phosphate ⇌ 3-Phospho-D-glycerate  (cytosol)
   Genes: bin_19_peg_1873 or bin_19_peg_3433

23. 1,4-alpha-glucan branching enzyme (glycogen -> bglycogen), EC 2.4.1.18
   Glycogen C6H10O5 → Branching glycogen  (cytosol)
   Genes: bin_19_peg_201

24. Glycogen debranching enzyme (bglycogen -> glycogen), EC 2.4.1.18
   Branching glycogen → Glycogen C6H10O5  (cytosol)

Subsystem: Glycolysis / Gluconeogenesis